A KEGG organism pathway
Organism: Limnohabitans sp. 103DPR2 (Prokaryotes > Bacteria > Betaproteobacteria > Limnohabitans)
The steps and any description are KEGG's general ones. This genome's genes are matched to them by orthology.

Genes:
* fliE (L103DPR2_00527): Flagellar hook-basal body complex protein FliE [K02408]
* fliF (L103DPR2_00526): Flagellar M-ring protein [K02409]
* fliG (L103DPR2_00525): Flagellar motor switch protein FliG [K02410]
* fliI (L103DPR2_00523): Flagellum-specific ATP synthase [K02412; EC 7.4.2.8]
* L103DPR2_00565: Flagellar hook-length control protein FliK [K02414]
* L103DPR2_00564: flagellar basal body-associated protein FliL [K02415]
* fliM (L103DPR2_00563): Flagellar motor switch protein FliM [K02416]
* fliN (L103DPR2_00562): Flagellar motor switch protein FliN [K02417]
* fliO (L103DPR2_00561): Flagellar protein FliO [K02418]
* fliP (L103DPR2_00560): Flagellar biosynthetic protein FliP precursor [K02419]
* fliQ (L103DPR2_00559): Flagellar biosynthetic protein FliQ [K02420]
* fliR (L103DPR2_00558): Flagellar biosynthetic protein FliR [K02421]
* flhA (L103DPR2_00566): Flagellar biosynthesis protein FlhA [K02400]
* flhB_2 (L103DPR2_00557): Flagellar biosynthetic protein FlhB [K02401]
* flgA (L103DPR2_00546): Flagella basal body P-ring formation protein FlgA precursor [K02386]
* flgB (L103DPR2_00544): Flagellar basal body rod protein FlgB [K02387]
* flgC (L103DPR2_00543): Flagellar basal-body rod protein FlgC [K02388]
* flgD (L103DPR2_00542): Basal-body rod modification protein FlgD [K02389]
* flgE (L103DPR2_00541): Flagellar hook protein FlgE [K02390]
* flgF (L103DPR2_00540): Flagellar basal-body rod protein FlgF [K02391]
* flgG (L103DPR2_00539): Flagellar basal-body rod protein FlgG [K02392]
* flgH (L103DPR2_00538): Flagellar L-ring protein precursor [K02393]
* flgI (L103DPR2_00537): Flagellar P-ring protein precursor [K02394]
* flgJ (L103DPR2_00536): Peptidoglycan hydrolase FlgJ [K02395]
* flgK (L103DPR2_00535): Flagellar hook-associated protein 1 [K02396]
* flgL (L103DPR2_00534): Flagellar hook-associated protein 3 [K02397]
* L103DPR2_00553: hypothetical protein [K09860]
* fliC_1 (L103DPR2_00529): A-type flagellin [K02406]
* fliC_2 (L103DPR2_00531): Flagellin [K02406]
* fliD (L103DPR2_00533): Flagellar hook-associated protein 2 [K02407]
* fliS (L103DPR2_00570): Flagellar protein FliS [K02422]
* motA (L103DPR2_00571): Motility protein [K02556]
* motB (L103DPR2_00572): Motility protein [K02557]
* L103DPR2_00547: Anti-sigma-28 factor, FlgM [K02398]
* rpoD (L103DPR2_01519): RNA polymerase sigma factor RpoD [K03086]
* ntrC (L103DPR2_00554): Nitrogen assimilation regulatory protein [K10941]
* rpoN (L103DPR2_00592): RNA polymerase sigma-54 factor [K03092]
* nifA (L103DPR2_00528): Nif-specific regulatory protein [K10943]
* fliA (L103DPR2_00569): RNA polymerase sigma factor FliA [K02405]

Name of this pathway: Flagellar assembly - Limnohabitans sp. 103DPR2
KEGG pathway lim02040
Class: Cellular Processes > Cell motility
